Cardiolipin Biosynthesis CL(a-13:0/i-20:0/i-15:0/i-21:0) (SMP0048010, PW048916)

Organism: Homo sapiens
Category: Disease

Description:
Cardiolipin (CL) is an important component of the inner mitochondrial membrane where it constitutes about 20% of the total lipid composition. It is essential for the optimal function of numerous enzymes that are involved in mitochondrial energy metabolism. (Wikipedia) Cardiolipin biosynthesis occurs mainly in the mitochondria, but there also exists an alternative synthesis route for CDP-diacylglycerol that takes place in the endoplasmic reticulum. This second route may supplement this pathway. All membrane-localized enzymes are coloured dark green in the image. First, dihydroxyacetone phosphate (or glycerone phosphate) from glycolysis is used by the cytosolic enzyme glycerol-3-phosphate dehydrogenase [NAD(+)] to synthesize sn-glycerol 3-phosphate. Second, the mitochondrial outer membrane enzyme glycerol-3-phosphate acyltransferase esterifies an acyl-group to the sn-1 position of sn-glycerol 3-phosphate to form 1-acyl-sn-glycerol 3-phosphate (lysophosphatidic acid or LPA). Third, the enzyme 1-acyl-sn-glycerol-3-phosphate acyltransferase converts LPA into phosphatidic acid (PA or 1,2-diacyl-sn-glycerol 3-phosphate) by esterifying an acyl-group to the sn-2 position of the glycerol backbone. PA is then transferred to the inner mitochondrial membrane to continue cardiolipin synthesis. Fourth, magnesium-dependent phosphatidate cytidylyltransferase catalyzes the conversion of PA into CDP-diacylglycerol. Fifth, CDP-diacylglycerol--glycerol-3-phosphate 3-phosphatidyltransferase synthesizes phosphatidylglycerophosphate (PGP). Sixth, phosphatidylglycerophosphatase and protein-tyrosine phosphatase dephosphorylates PGP to form phosphatidylglycerol (PG). Last, cardiolipin synthase catalyzes the synthesis of cardiolipin by transferring a phosphatidyl group from a second CDP-diacylglycerol to PG. It requires a divalent metal cation cofactor. Newly synthesized cardiolipins undergo remodeling, a process carried out by the enzyme tafazzin. A mutated tafazzin gene disrupts this post-synthetic remodeling and causes Barth syndrome (BTHS), an X-linked human disease (PMID: 16973164). BTHS patients seem to lack acyl specificity and consequently, many potential cardiolipin species can exist (PMID: 16226238).

Proteins:
Phosphatidate cytidylyltransferase 2 (CDS2, O95674); Cardiolipin synthase (CRLS1, Q9UJA2); CDP-diacylglycerol--glycerol-3-phosphate 3-phosphatidyltransferase, mitochondrial (PGS1, Q32NB8); Glycerol-3-phosphate acyltransferase 1, mitochondrial (GPAM, Q9HCL2); Glycerol-3-phosphate dehydrogenase [NAD(+)], cytoplasmic (GPD1, P21695); Phosphatidylglycerophosphatase and protein-tyrosine phosphatase 1 (PTPMT1, Q8WUK0); 1-acyl-sn-glycerol-3-phosphate acyltransferase epsilon (AGPAT5, Q9NUQ2)

Metabolites:
Anteisotridecanoyl-CoA; CDP-DG(a-13:0/i-20:0); CDP-DG(i-15:0/i-21:0); CL(a-13:0/i-20:0/i-15:0/i-21:0); Coenzyme A; Cytidine monophosphate; Cytidine triphosphate; Dihydroxyacetone phosphate; Glycerol 3-phosphate; Hydrogen Ion; Isoeicosanoyl-CoA; LPA(a-13:0/0:0); NAD; NADH; PA(a-13:0/i-20:0); PG(a-13:0/i-20:0); PGP(a-13:0/i-20:0); Phosphate; Pyrophosphate; Water

Reactions and transport:
1. NADH + Dihydroxyacetone phosphate + Hydrogen Ion => NAD + Glycerol 3-phosphate; catalysed by Glycerol-3-phosphate dehydrogenase [NAD(+)], cytoplasmic (GPD1)
2. Anteisotridecanoyl-CoA + Glycerol 3-phosphate => Coenzyme A + LPA(a-13:0/0:0); catalysed by Glycerol-3-phosphate acyltransferase 1, mitochondrial (GPAM)
3. LPA(a-13:0/0:0) + Isoeicosanoyl-CoA => Coenzyme A + PA(a-13:0/i-20:0); catalysed by 1-acyl-sn-glycerol-3-phosphate acyltransferase epsilon (AGPAT5)
4. Cytidine triphosphate + PA(a-13:0/i-20:0) => CDP-DG(a-13:0/i-20:0) + Pyrophosphate; catalysed by Phosphatidate cytidylyltransferase 2 (CDS2); EC 2.7.7.41
5. CDP-DG(a-13:0/i-20:0) + Glycerol 3-phosphate => Cytidine monophosphate + PGP(a-13:0/i-20:0); catalysed by CDP-diacylglycerol--glycerol-3-phosphate 3-phosphatidyltransferase, mitochondrial (PGS1); EC 2.7.8.5
6. Water + PGP(a-13:0/i-20:0) => PG(a-13:0/i-20:0) + Phosphate; catalysed by Phosphatidylglycerophosphatase and protein-tyrosine phosphatase 1 (PTPMT1)
7. PG(a-13:0/i-20:0) + CDP-DG(i-15:0/i-21:0) => Cytidine monophosphate + CL(a-13:0/i-20:0/i-15:0/i-21:0); catalysed by Cardiolipin synthase (CRLS1)

Linked pathways:
Glycolysis via Dihydroxyacetone phosphate

References:
PMID 16678169, PMID 21173190, PMID 22409430, PMID 18238778, PMID 16460752, PMID 24549054, PMID 7772607, PMID 14702039, PMID 17974005